I46 (AGStecher/OMM12-Resource): L-lysine biosynthesis III
Organism: [Clostridium] innocuum
6 reactions and 4 genes.

1. meso-2,6-diaminoheptanedioate carboxy-lyase (L-lysine-forming) (rxn00313_c0), EC 4.1.1.20
   H+ + meso-2,6-Diaminopimelate => CO2 + L-Lysine  (cytosol)
   Genes: QQR28002_1

2. ATP:L-aspartate 4-phosphotransferase (rxn00337_c0), EC 2.7.2.4
   ATP + L-Aspartate <=> ADP + 4-Phospho-L-aspartate  (cytosol)
   Genes: QQR28003_1

3. L-Aspartate-4-semialdehyde:NADP+ oxidoreductase (phosphorylating) (rxn01643_c0), EC 1.2.1.11
   Phosphate + NADP + L-Aspartate4-semialdehyde <=> H+ + NADPH + 4-Phospho-L-aspartate  (cytosol)
   Genes: QQR25250_1

4. L-Aspartate-4-semialdehyde hydro-lyase (adding pyruvate and cyclizing) (rxn01644_c0), EC 4.3.3.7, 4.2.1.52
   Pyruvate + L-Aspartate4-semialdehyde => H2O + H+ + (2S,4S)-4-Hydroxy-2,3,4,5-tetrahydrodipicolinate  (cytosol)
   Genes: QQR28005_1

5. 2,3,4,5-Tetrahydrodipicolinate:NAD+ oxidoreductase (rxn02928_c0), EC 1.17.1.8, 1.3.1.26
   H+ + NADH + (2S,4S)-4-Hydroxy-2,3,4,5-tetrahydrodipicolinate => H2O + NAD + tetrahydrodipicolinate  (cytosol)

6. 2,3,4,5-Tetrahydrodipicolinate:NADP+ oxidoreductase (rxn02929_c0), EC 1.17.1.8, 1.3.1.26
   H+ + NADPH + (2S,4S)-4-Hydroxy-2,3,4,5-tetrahydrodipicolinate => H2O + NADP + tetrahydrodipicolinate  (cytosol)

Genes: QQR28002_1, QQR28003_1, QQR25250_1, QQR28005_1